One subsystem of IAI1 (PaulineGHG/aucomana), a genome-scale metabolic model of an organism or community that the file does not name: 11 reactions and 10 genes.

1. putative methltransferase, enzyme of biotin synthesis
   S-adenosyl-L-methionine + a malonyl-[acp] → S-adenosyl-L-homocysteine + a malonyl-[acp] methyl ester  (cytosol)
   Genes: ECIAI1_0812

2. 3-oxo-glutaryl-[acp] methyl ester synthase
   a malonyl-[acp] methyl ester + a malonyl-[acp] + H+ → a 3-oxoglutaryl-[acp] methyl ester + CO2 + a soluble [acyl-carrier protein]  (cytosol)
   Genes: (ECIAI1_2400) or (ECIAI1_1126) or (ECIAI1_1130)

3. 3-oxo-glutaryl-[acp] methyl ester reductase
   a 3-oxoglutaryl-[acp] methyl ester + NADPH + H+ → a (3R)-3-hydroxyglutaryl-[acp] methyl ester + NADP+  (cytosol)
   Genes: ECIAI1_1128

4. beta-hydroxydecanoyl thioester dehydrase
   a (3R)-3-hydroxyglutaryl-[acp] methyl ester → a (2E)-enoylglutaryl-[acp] methyl ester + H2O  (cytosol)
   Genes: ECIAI1_0995

5. enoyl-[acyl-carrier-protein] reductase, NADH-dependent
   a (2E)-enoylglutaryl-[acp] methyl ester + NADH + H+ → NAD+ + a glutaryl-[acp] methyl ester  (cytosol)
   Genes: ECIAI1_1313

6. 3-oxoacyl-[acyl-carrier-protein] synthase I
   a glutaryl-[acp] methyl ester + a malonyl-[acp] + H+ → a 3-oxopimeloyl-[acp] methyl ester + CO2 + a soluble [acyl-carrier protein]  (cytosol)
   Genes: (ECIAI1_2400) or (ECIAI1_1126) or (ECIAI1_1130)

7. 3-oxoacyl-[acyl-carrier-protein] reductase
   a 3-oxopimeloyl-[acp] methyl ester + NADPH + H+ → a (3R)-3-hydroxypimeloyl-[acp] methyl ester + NADP+  (cytosol)
   Genes: ECIAI1_1128

8. beta-hydroxydecanoyl thioester dehydrase
   a (3R)-3-hydroxypimeloyl-[acp] methyl ester → a (2E)-enoylpimeloyl-[acp] methyl ester + H2O  (cytosol)
   Genes: ECIAI1_0995

9. enoyl-[acyl-carrier-protein] reductase, NADH-dependent
   a (2E)-enoylpimeloyl-[acp] methyl ester + NADH + H+ → a pimeloyl-[acp] methyl ester + NAD+  (cytosol)
   Genes: ECIAI1_1313

10. carboxylesterase of pimeloyl-CoA synthesis
   a pimeloyl-[acp] methyl ester + H2O → a pimeloyl-[acp] + methanol + H+  (cytosol)
   Genes: ECIAI1_3555

11. 8-amino-7-oxononanoate synthase
   a pimeloyl-[acp] + L-alanine + H+ → (8S)-8-amino-7-oxononanoate + CO2 + a soluble [acyl-carrier protein]  (cytosol)
   Genes: (ECIAI1_3127) or (ECIAI1_0811)

Subsystem: 8-amino-7-oxononanoate biosynthesis I